One subsystem of filtered-Reactions.tbl (DriesClose/Validation-PaRMMoSaHN), a genome-scale metabolic model of an organism or community that the file does not name: 4 reactions and 3 genes.

1. L-Arabinose aldose-ketose-isomerase, EC 5.3.1.4
   L-Arabinose <-> L-Ribulose  (cytosol)
   Genes: BCPNCO_07025 or BCPNCO_07045

2. L-Arabinose aldose-ketose-isomerase, EC 5.3.1.4
   beta-L-Arabinose <-> L-Ribulose  (cytosol)
   Genes: BCPNCO_07025 or BCPNCO_07045

3. L-Arabinose aldose-ketose-isomerase, EC 5.3.1.4
   alpha-L-Arabinose <-> L-Ribulose  (cytosol)
   Genes: BCPNCO_07025 or BCPNCO_07045

4. L-ribulose-5-phosphate 4-epimerase, EC 5.1.3.4
   L-ribulose-5-phosphate <-> D-Xylulose5-phosphate  (cytosol)
   Genes: BCPNCO_07020

Subsystem: L-arabinose degradation I